One subsystem of KBase model GCF_000017805.1, a genome-scale metabolic model of Roseiflexus castenholzii DSM 13941: 9 reactions and 11 genes.
The model file names no subsystems; reactions are grouped by the subsystem or pathway that their identifiers have in BiGG, VMH, KEGG or MetaCyc, so a group may be only a fragment of its pathway.

1. hydrogenase (ubiquinone-8: 2 protons), EC 1.18.99.1
   2 H+ [cytosol] + H2 [cytosol] + Ubiquinone-8 [cytosol] => 2 H+ [extracellular space] + Ubiquinol-8 [cytosol]
   Genes: (RCAS_RS19735 and RCAS_RS19730) or RCAS_RS16235

2. succinate dehyrdogenase
   FADH2 + Ubiquinone-8 => FAD + H+ + Ubiquinol-8  (cytosol)
   Genes: RCAS_RS15885 and RCAS_RS15880

3. quinone reductase, EC 1.6.5.2, 1.6.5.3
   NADH + H+ + 2-Demethylmenaquinone 8 => NAD + 2-Demethylmenaquinol 8  (cytosol)
   Genes: RCAS_RS11740 or RCAS_RS02920

4. Glucose dehydrogenase (ubiquinone-8 as acceptor)
   H2O [cytosol] + D-Glucose [cytosol] + Ubiquinone-8 [extracellular space] => H+ [cytosol] + GLCN [cytosol] + Ubiquinol-8 [extracellular space]
   Genes: RCAS_RS00880

5. Hydrogenase (Demethylmenaquinone-8: 2 protons), EC 1.18.99.1
   2 H+ [cytosol] + H2 [cytosol] + 2-Demethylmenaquinone 8 [cytosol] => 2 H+ [extracellular space] + 2-Demethylmenaquinol 8 [cytosol]
   Genes: RCAS_RS19735 and RCAS_RS19730

6. NADH dehydrogenase (menaquinone-8 & 0 protons), EC 1.6.5.3
   NADH + H+ + Menaquinone 8 => NAD + Menaquinol 8  (cytosol)
   Genes: RCAS_RS11740 or RCAS_RS02920

7. cytochrome oxidase bd (menaquinol-8: 2 protons)
   0.5 O2 [cytosol] + 2 H+ [cytosol] + Menaquinol 8 [cytosol] => H2O [cytosol] + 2 H+ [extracellular space] + Menaquinone 8 [cytosol]
   Genes: RCAS_RS15875

8. glycerol-3-phosphate dehydrogenase (menaquinone-8), EC 1.1.99.5
   Glycerol-3-phosphate + Menaquinone 8 => Glycerone-phosphate + Menaquinol 8  (cytosol)
   Genes: RCAS_RS21325 and RCAS_RS21330

9. Hydrogenase (menaquinone8: 2 protons), EC 1.18.99.1
   2 H+ [cytosol] + H2 [cytosol] + Menaquinone 8 [cytosol] => 2 H+ [extracellular space] + Menaquinol 8 [cytosol]
   Genes: RCAS_RS19735 and RCAS_RS19730

Genes: RCAS_RS19735, RCAS_RS19730, RCAS_RS16235, RCAS_RS15885, RCAS_RS15880, RCAS_RS11740, RCAS_RS02920, RCAS_RS00880, RCAS_RS21325, RCAS_RS21330, RCAS_RS15875

Subsystem: Oxidative Phosphorylation